Path2Models BMID000000140518: Methane metabolism
Organism: Escherichia coli O8 (strain IAI1)
31 reactions and 86 genes.
The model assigns no subsystems; reactions are grouped by the KEGG pathway of their KEGG reaction, so a group may be only a fragment of its pathway. Arrows are two-way because the pipeline did not curate directions.

1. D-fructose-1,6-bisphosphate D-glyceraldehyde-3-phosphate-lyase (glycerone-phosphate-forming) (MNXR2184_i), EC 4.1.2.13
   D-fructofuranose 1,6-bisphosphate(4-) <-> D-glyceraldehyde 3-phosphate + glycerone phosphate  (intracellular)
   Genes: ECIAI1_2171 or ECIAI1_3045 or MetaCyc_GJ84_1547_MONOMER or MetaCyc_GJ84_1855_MONOMER or MetaCyc_GJ84_2866_MONOMER or MetaCyc_GJ84_4101_MONOMER or MetaCyc_GJ84_2199_MONOMER or MetaCyc_GJ84_3078_MONOMER

2. ATP:glycerone phosphotransferase (MNXR1537_i), EC 2.7.1.29
   H(+) + ADP + glycerone phosphate <-> ATP + glycerone  (intracellular)
   Genes: ECIAI1_1218 or ECIAI1_1219 or MetaCyc_GJ84_1229_MONOMER or MetaCyc_GJ84_1230_MONOMER or MetaCyc_GJ84_1231_MONOMER

3. ATP:D-fructose-6-phosphate 1-phosphotransferase (MNXR39694_i), EC 2.7.1.11
   H(+) + D-fructofuranose 1,6-bisphosphate(4-) + ADP <-> ATP + beta-D-fructofuranose 6-phosphate(2-)  (intracellular)
   Genes: ECIAI1_1781 or ECIAI1_4121 or ECIAI1_4130 or ECIAI1_4464 or MetaCyc_GJ84_1801_MONOMER or MetaCyc_GJ84_4138_MONOMER

4. D-Fructose-1,6-bisphosphate 1-phosphohydrolase (MNXR39683_i), EC 3.1.3.11
   H2O + D-fructofuranose 1,6-bisphosphate(4-) <-> beta-D-fructofuranose 6-phosphate(2-) + phosphate  (intracellular)
   Genes: ECIAI1_4130 or ECIAI1_4464 or ECIAI1_1781 or ECIAI1_4121 or MetaCyc_GJ84_4147_MONOMER or MetaCyc_GJ84_4470_MONOMER

5. 3-Phosphoserine:2-oxoglutarate aminotransferase (MNXR32268_i), EC 2.6.1.52
   2-oxoglutarate + O-phospho-L-serine <-> 3-phospho-hydroxypyruvate + L-glutamate  (intracellular)
   Genes: ECIAI1_0947 or MetaCyc_GJ84_957_MONOMER

6. 3-Phospho-D-glycerate:NAD+ 2-oxidoreductase (MNXR4184_i), EC 1.1.1.95
   H(+) + NADH(2-) + 3-phospho-hydroxypyruvate <-> 3-phospho-D-glycerate + NAD(+)  (intracellular)
   Genes: ECIAI1_3032 or MetaCyc_GJ84_3066_MONOMER

7. 2-Phospho-D-glycerate 2,3-phosphomutase (MNXR4195_i), EC 5.4.2.1, 5.4.2.4
   3-phospho-D-glycerate <-> 2-phospho-D-glycerate  (intracellular)
   Genes: ECIAI1_0723 or ECIAI1_3785 or ECIAI1_4620 or MetaCyc_GJ84_4627_MONOMER or MetaCyc_GJ84_734_MONOMER or MetaCyc_GJ84_3814_MONOMER

8. 2-phospho-D-glycerate hydro-lyase (phosphoenolpyruvate-forming) (MNXR1898_i), EC 4.2.1.11
   H2O + phosphoenolpyruvate <-> 2-phospho-D-glycerate  (intracellular)
   Genes: ECIAI1_2887 or MetaCyc_GJ84_1650_MONOMER or MetaCyc_GJ84_4186_MONOMER or MetaCyc_GJ84_2914_MONOMER

9. ATP:(R)-glycerate 2-phosphotransferase (MNXR2757_i), EC 2.7.1.165, 2.7.1.31
   H(+) + 2-phospho-D-glycerate + ADP <-> D-glycerate + ATP  (intracellular)
   Genes: MetaCyc_GJ84_3309_MONOMER

10. D-Glycerate:NAD+ 2-oxidoreductase (MNXR2769_i), EC 1.1.1.26, 1.1.1.29, 1.1.1.79, 1.1.1.81
   H(+) + NADH(2-) + 3-hydroxypyruvate <-> D-glycerate + NAD(+)  (intracellular)
   Genes: ECIAI1_1067

11. (S)-malate:NAD+ oxidoreductase (MNXR3464_i), EC 1.1.1.299, 1.1.1.37, 1.1.1.38
   H(+) + NADH(2-) + oxaloacetate <-> NAD(+) + (S)-malate  (intracellular)
   Genes: ECIAI1_3378 or MetaCyc_GJ84_3419_MONOMER

12. (S)-Malate:CoA ligase (ADP-forming) (MNXR9750_i), EC 6.2.1.9
   CoA + ATP + (S)-malate <-> (S)-malyl-CoA + ADP + phosphate  (intracellular)
   Genes: MetaCyc_GJ84_705_MONOMER

13. (3S)-3-carboxy-3-hydroxypropanoyl-CoA glyoxylate-lyase (acetyl-CoA-forming) (MNXR7109_i), EC 4.1.3.24
   acetyl-CoA(4-) + glyoxylate <-> (S)-malyl-CoA  (intracellular)

14. Formate:NAD+ oxidoreductase (MNXR2200_i), EC 1.2.1.2
   formate + NAD(+) <-> NADH(2-) + CO(2)  (intracellular)
   Genes: ECIAI1_1477 or ECIAI1_1479 or ECIAI1_1480 or ECIAI1_4096 or ECIAI1_4097 or ECIAI1_4098 or ECIAI1_4313 or MetaCyc_GJ84_1496_MONOMER or MetaCyc_GJ84_4117_MONOMER or MetaCyc_GJ84_4321_MONOMER

15. phosphate:oxaloacetate carboxy-lyase (adding phosphate;phosphoenolpyruvate-forming) (MNXR4381_i), EC 4.1.1.31
   H(+) + oxaloacetate + phosphate <-> CO(2) + H2O + phosphoenolpyruvate  (intracellular)
   Genes: ECIAI1_4164 or ECIAI1_3544

16. pyruvate:ferredoxin 2-oxidoreductase (CoA-acetylating) (MNXR56605_i), EC 1.2.7.-, 1.2.7.1
   H(+) + CO(2) + reduced ferredoxin + acetyl-CoA(4-) <-> CoA + oxidized ferredoxin + pyruvate  (intracellular)
   Genes: ECIAI1_0112 or ECIAI1_0113 or ECIAI1_0114 or ECIAI1_0862 or ECIAI1_0943 or ECIAI1_3263 or ECIAI1_4159 or ECIAI1_1377

17. ATP:pyruvate,water phosphotransferase (MNXR4414_i), EC 2.7.9.2
   H2O + pyruvate + ATP <-> 2 H(+) + AMP + phosphoenolpyruvate + phosphate  (intracellular)
   Genes: ECIAI1_1756 or ECIAI1_1728 or ECIAI1_1927 or MetaCyc_GJ84_1776_MONOMER

18. formate:NADP+ oxidoreductase (MNXR6148_i), EC 1.2.1.2, 1.2.1.43
   formate + NADP(+) <-> CO(2) + NADPH  (intracellular)
   Genes: ECIAI1_1477 or ECIAI1_1479 or ECIAI1_1480 or ECIAI1_4096 or ECIAI1_4097 or ECIAI1_4098 or ECIAI1_4313

19. S-(hydroxymethyl)glutathione dehydrogenase (MNXR2062_i), EC 1.-.-.-, 1.1.1.284
   H(+) + NADH(2-) + S-formylglutathionate(1-) <-> S-(hydroxymethyl)glutathione(1-) + NAD(+)  (intracellular)
   Genes: ECIAI1_0357

20. S-(hydroxymethyl)glutathione synthase (MNXR2064_i), EC 4.4.1.22
   formaldehyde + glutathione <-> S-(hydroxymethyl)glutathione(1-)  (intracellular)

21. methanol:NAD+ oxidoreductase (MNXR640_i), EC 1.1.1.244
   H(+) + NADH(2-) + formaldehyde <-> methanol + NAD(+)  (intracellular)
   Genes: ECIAI1_1792 or ECIAI1_4151

22. Methanol:oxygen oxidereductase (MNXR10335_i), EC 1.1.3.13
   hydrogen peroxide + formaldehyde <-> methanol + dioxygen  (intracellular)
   Genes: ECIAI1_1792 or ECIAI1_4151

23. methanol:ferricytochrome-c oxidoreductase (MNXR14745_i), EC 1.1.2.7
   2 H(+) + 2 ferrocytochrome c + formaldehyde <-> methanol + 2 ferricytochrome c  (intracellular)
   Genes: ECIAI1_1792 or ECIAI1_4151

24. O-phospho-L-serine phosphohydrolase (MNXR4486_i), EC 3.1.3.2, 3.1.3.26, 3.1.3.3, 3.1.3.8
   H2O + O-phospho-L-serine <-> L-serine + phosphate  (intracellular)
   Genes: ECIAI1_4611 or MetaCyc_GJ84_4618_MONOMER

25. 5,10-Methylenetetrahydrofolate:glycine hydroxymethyltransferase (MNXR2619_i), EC 2.1.2.1
   (6R)-5,10-methylenetetrahydrofolate + H2O + glycine <-> L-serine + (6S)-5,6,7,8-tetrahydrofolate  (intracellular)
   Genes: ECIAI1_2604 or ECIAI1_3024 or MetaCyc_GJ84_2637_MONOMER

26. 5,10-methylenetetrahydromethanopterin:glycine hydroxymethyltransferase (MNXR18595_i), EC 2.1.2.-, 2.1.2.1
   H2O + glycine + 5,10-methylenetetrahydromethanopterin(3-) <-> L-serine + 5,6,7,8-tetrahydromethanopterin(3-)  (intracellular)
   Genes: ECIAI1_2604

27. L-Serine:glyoxylate aminotransferase (MNXR5465_i), EC 2.6.1.45
   L-serine + glyoxylate <-> glycine + 3-hydroxypyruvate  (intracellular)
   Genes: ECIAI1_2604

28. acetyl-CoA:phosphate acetyltransferase (MNXR4502_i), EC 2.3.1.8
   CoA + acetyl phosphate(2-) <-> acetyl-CoA(4-) + phosphate  (intracellular)
   Genes: ECIAI1_2372 or ECIAI1_2506 or MetaCyc_GJ84_2536_MONOMER or MetaCyc_GJ84_2397_MONOMER

29. Acetate:CoA ligase (AMP-forming) (MNXR453_i), EC 6.2.1.1
   diphosphate(3-) + AMP + acetyl-CoA(4-) <-> CoA + acetate + ATP  (intracellular)
   Genes: ECIAI1_4302 or MetaCyc_GJ84_4311_MONOMER

30. ATP:acetate phosphotransferase (MNXR390_i), EC 2.7.2.1, 2.7.2.15
   acetyl phosphate(2-) + ADP <-> acetate + ATP  (intracellular)
   Genes: ECIAI1_2371 or MetaCyc_GJ84_1939_MONOMER or MetaCyc_GJ84_2396_MONOMER or MetaCyc_GJ84_3300_MONOMER

31. S-Formylglutathione hydrolase (MNXR4826_i), EC 3.1.2.12
   H2O + S-formylglutathionate(1-) <-> H(+) + formate + glutathione  (intracellular)
   Genes: ECIAI1_0356 or ECIAI1_2233 or MetaCyc_GJ84_357_MONOMER or MetaCyc_GJ84_2259_MONOMER

Genes: ECIAI1_2171, ECIAI1_3045, MetaCyc_GJ84_1547_MONOMER, MetaCyc_GJ84_1855_MONOMER, MetaCyc_GJ84_2866_MONOMER, MetaCyc_GJ84_4101_MONOMER, MetaCyc_GJ84_2199_MONOMER, MetaCyc_GJ84_3078_MONOMER, ECIAI1_2887, MetaCyc_GJ84_1650_MONOMER, MetaCyc_GJ84_4186_MONOMER, MetaCyc_GJ84_2914_MONOMER, ECIAI1_0723, ECIAI1_3785, ECIAI1_4620, MetaCyc_GJ84_4627_MONOMER, MetaCyc_GJ84_734_MONOMER, MetaCyc_GJ84_3814_MONOMER, ECIAI1_1781, ECIAI1_4121, ECIAI1_4130, ECIAI1_4464, MetaCyc_GJ84_1801_MONOMER, MetaCyc_GJ84_4138_MONOMER, MetaCyc_GJ84_4147_MONOMER, MetaCyc_GJ84_4470_MONOMER, ECIAI1_4302, MetaCyc_GJ84_4311_MONOMER, ECIAI1_3378, MetaCyc_GJ84_3419_MONOMER, ECIAI1_3032, MetaCyc_GJ84_3066_MONOMER, ECIAI1_0947, MetaCyc_GJ84_957_MONOMER, ECIAI1_4611, MetaCyc_GJ84_4618_MONOMER, ECIAI1_2604, ECIAI1_3024, MetaCyc_GJ84_2637_MONOMER, ECIAI1_1067, ECIAI1_2372, ECIAI1_2506, MetaCyc_GJ84_2536_MONOMER, MetaCyc_GJ84_2397_MONOMER, ECIAI1_2371, MetaCyc_GJ84_1939_MONOMER, MetaCyc_GJ84_2396_MONOMER, MetaCyc_GJ84_3300_MONOMER, ECIAI1_1218, ECIAI1_1219, MetaCyc_GJ84_1229_MONOMER, MetaCyc_GJ84_1230_MONOMER, MetaCyc_GJ84_1231_MONOMER, ECIAI1_4164, ECIAI1_3544, ECIAI1_1756, ECIAI1_1728, ECIAI1_1927, MetaCyc_GJ84_1776_MONOMER, ECIAI1_1477, ECIAI1_1479, ECIAI1_1480, ECIAI1_4096, ECIAI1_4097, ECIAI1_4098, ECIAI1_4313, MetaCyc_GJ84_1496_MONOMER, MetaCyc_GJ84_4117_MONOMER, MetaCyc_GJ84_4321_MONOMER, ECIAI1_0356, ECIAI1_2233, MetaCyc_GJ84_357_MONOMER, MetaCyc_GJ84_2259_MONOMER, ECIAI1_0357, ECIAI1_1792, ECIAI1_4151, ECIAI1_0112, ECIAI1_0113, ECIAI1_0114, ECIAI1_0862, ECIAI1_0943, ECIAI1_3263, ECIAI1_4159, ECIAI1_1377, MetaCyc_GJ84_705_MONOMER, MetaCyc_GJ84_3309_MONOMER